A KEGG organism pathway
Organism: Streptococcus lutetiensis (Prokaryotes > Bacteria > Bacilli > Streptococcus) (part 4 of 4)
Derived from the reference map by orthology, which does not show that the pathway is active here.

## Further reactions
* UDP-N-acetylmuramoyl-L-alanyl-D-glutamyl-6-carboxy-L-lysyl-D-alanyl-D-alanine <=> Undecaprenyl-diphospho-N-acetylmuramoyl-L-alanyl-D-glutamyl-meso-2,6-diaminopimeloyl-D-alanyl-D-alanine. UDP-N-acetylmuramoyl-L-alanyl-D-glutamyl-6-carboxy-L-lysyl-D-alanyl-D-alanine + di-trans,poly-cis-Undecaprenyl phosphate <=> UMP + Undecaprenyl-diphospho-N-acetylmuramoyl-L-alanyl-D-glutamyl-meso-2,6-diaminopimeloyl-D-alanyl-D-alanine (R05630, EC 2.7.8.13). Catalysed by phospho-N-acetylmuramoyl-pentapeptide-transferase: KE3_0455.
* Undecaprenyl-diphospho-N-acetylmuramoyl-L-alanyl-D-glutamyl-meso-2,6-diaminopimeloyl-D-alanyl-D-alanine <=> Undecaprenyl-diphospho-N-acetylmuramoyl-(N-acetylglucosamine)-L-alanyl-D-glutamyl-meso-2,6-diaminopimeloyl-D-alanyl-D-alanine. Undecaprenyl-diphospho-N-acetylmuramoyl-L-alanyl-D-glutamyl-meso-2,6-diaminopimeloyl-D-alanyl-D-alanine + UDP-N-acetyl-alpha-D-glucosamine <=> Undecaprenyl-diphospho-N-acetylmuramoyl-(N-acetylglucosamine)-L-alanyl-D-glutamyl-meso-2,6-diaminopimeloyl-D-alanyl-D-alanine + UDP (R05032, EC 2.4.1.227). Catalysed by UDP-N-acetylglucosamine--N-acetylmuramyl-(pentapeptide) pyrophosphoryl-undecaprenol N-acetylglucosamine transferase: KE3_0554.
* Sucrose <=> D-Glucose + D-Fructose. Sucrose + H2O <=> D-Fructose + D-Glucose (R00801, EC 3.2.1.26). Catalysed by beta-fructofuranosidase: KE3_0110, KE3_1670, KE3_1745.
* Sucrose <=> D-Glucose 1-phosphate. Sucrose + Orthophosphate <=> D-Fructose + D-Glucose 1-phosphate (R00803, EC 2.4.1.7). Catalysed by sucrose phosphorylase: KE3_0150.
* O-Succinyl-L-homoserine <=> 2-Oxobutanoate. O-Succinyl-L-homoserine + H2O <=> 2-Oxobutanoate + Succinate + Ammonia (R00999, EC 2.5.1.48). Catalysed by cystathionine gamma-synthase: KE3_1630.
* O-Succinyl-L-homoserine <=> L-Homocysteine. O-Succinyl-L-homoserine + Hydrogen sulfide <=> L-Homocysteine + Succinate (R01288, EC 2.5.1.48). Catalysed by cystathionine gamma-synthase: KE3_1630.
* Nicotinate D-ribonucleotide <=> Nicotinate. Nicotinate D-ribonucleotide + Diphosphate + ADP + Orthophosphate <=> Nicotinate + 5-Phospho-alpha-D-ribose 1-diphosphate + ATP + H2O + H+ (R01724, EC 6.3.4.21). Catalysed by nicotinate phosphoribosyltransferase: KE3_0462.
* Nicotinate D-ribonucleotide <=> Deamino-NAD+. Deamino-NAD+ + H2O <=> AMP + Nicotinate D-ribonucleotide (R03004, EC 3.6.1.22). Catalysed by NAD+ diphosphatase: KE3_1528.
* Nicotinate D-ribonucleoside <=> Nicotinate. Nicotinate D-ribonucleoside + Orthophosphate <=> Nicotinate + alpha-D-Ribose 1-phosphate + H+ (R02295, EC 2.4.2.1). Catalysed by purine-nucleoside phosphorylase: KE3_0768; purine-nucleoside phosphorylase: KE3_0770.
* NAD+ <=> NADP+. ATP + NAD+ <=> ADP + NADP+ (R00104, EC 2.7.1.23). Catalysed by NAD+ kinase: KE3_0838.
* dGDP <=> dGTP. dGTP + Pyruvate <=> dGDP + Phosphoenolpyruvate (R01858, EC 2.7.1.40). Catalysed by pyruvate kinase: KE3_0820.
* dGDP <=> dGMP. ATP + dGMP <=> ADP + dGDP (R02090, EC 2.7.4.8). Catalysed by guanylate kinase: KE3_0474.
* dCDP <=> dCMP. ATP + dCMP <=> ADP + dCDP (R01665, EC 2.7.4.25). Catalysed by CMP/dCMP kinase: KE3_1246.
* L-Alanine <=> D-Alanine (R00401, EC 5.1.1.1). Catalysed by alanine racemase: KE3_1738.
* Pyridoxamine phosphate <=> Pyridoxamine. ATP + Pyridoxamine <=> ADP + Pyridoxamine phosphate (R02493, EC 2.7.1.35). Catalysed by pyridoxine kinase: KE3_0236, KE3_1036.
* O-Phospho-L-serine <=> L-Cysteine. O-Phospho-L-serine + Hydrogen sulfide <=> L-Cysteine + Orthophosphate (R07274, EC 2.5.1.47). Catalysed by cysteine synthase: KE3_0486.
* Thymidine <=> dTMP. ATP + Thymidine <=> ADP + dTMP (R01567, EC 2.7.1.21). Catalysed by thymidine kinase: KE3_0900.
* Thymidine <=> dTMP. dTMP + H2O <=> Thymidine + Orthophosphate (R01569, EC 3.1.3.-). Catalysed by pyrimidine 5'-nucleotidase: KE3_0754.
* Biotin <=> Biotinyl-5'-AMP. ATP + Biotin <=> Diphosphate + Biotinyl-5'-AMP (R01074, EC 6.3.4.15). Catalysed by BirA family transcriptional regulator, biotin operon repressor / biotin---[acetyl-CoA-carboxylase] ligase: KE3_0671.
* Biotinyl-5'-AMP <=> Holo-[carboxylase]. Biotinyl-5'-AMP + Apo-[carboxylase] <=> AMP + Holo-[carboxylase] (R05145, EC 6.3.4.15). Catalysed by BirA family transcriptional regulator, biotin operon repressor / biotin---[acetyl-CoA-carboxylase] ligase: KE3_0671.
* HCO3- <=> CO2. HCO3- + H+ <=> CO2 + H2O (R10092, EC 4.2.1.1). Catalysed by carbonic anhydrase: KE3_1891.
* Starch <=> Dextrin. Starch <=> Dextrin + Maltose (R02112, EC 3.2.1.1). Catalysed by alpha-amylase: KE3_0908.
* Maltodextrin <=> Maltose. Maltodextrin + H2O <=> Maltose (R11262, EC 3.2.1.1). Catalysed by alpha-amylase: KE3_0908.
* Maltose <=> D-Glucose. Amylose + n D-Glucose <=> n Maltose (R05196, EC 2.4.1.25). Catalysed by 4-alpha-glucanotransferase: KE3_1282.
* Tetrahydrobiopterin <=> 7,8-Dihydrobiopterin. Tetrahydrobiopterin + NADP+ <=> 7,8-Dihydrobiopterin + NADPH + H+ (R11765, EC 1.5.1.3). Catalysed by dihydrofolate reductase: KE3_1150.
* Propanoate <=> Propanoyl phosphate. ATP + Propanoate <=> ADP + Propanoyl phosphate (R01353, EC 2.7.2.1). Catalysed by acetate kinase: KE3_0057.
* D-Tagatose 6-phosphate <=> D-Tagatose 1,6-bisphosphate. D-Tagatose 6-phosphate + ATP <=> D-Tagatose 1,6-bisphosphate + ADP (R03236, EC 2.7.1.11, 2.7.1.144). Catalysed by 6-phosphofructokinase 1: KE3_0819; tagatose 6-phosphate kinase: KE3_0129.
* D-Tagatose 1,6-bisphosphate <=> D-Glyceraldehyde 3-phosphate. D-Tagatose 1,6-bisphosphate <=> Glycerone phosphate + D-Glyceraldehyde 3-phosphate (R01069, EC 4.1.2.40). Catalysed by tagatose 1,6-diphosphate aldolase: KE3_0130.
* D-Tagatose 6-phosphate <=> D-Tagatose 1,6-bisphosphate. CTP + D-Tagatose 6-phosphate <=> CDP + D-Tagatose 1,6-bisphosphate (R03237, EC 2.7.1.11). Catalysed by 6-phosphofructokinase 1: KE3_0819.
* D-Tagatose 6-phosphate <=> D-Tagatose 1,6-bisphosphate. UTP + D-Tagatose 6-phosphate <=> UDP + D-Tagatose 1,6-bisphosphate (R03238, EC 2.7.1.11). Catalysed by 6-phosphofructokinase 1: KE3_0819.
* D-Tagatose 6-phosphate <=> D-Tagatose 1,6-bisphosphate. ITP + D-Tagatose 6-phosphate <=> IDP + D-Tagatose 1,6-bisphosphate (R03239, EC 2.7.1.11). Catalysed by 6-phosphofructokinase 1: KE3_0819.
* myo-Inositol 4-phosphate <=> myo-Inositol. myo-Inositol 4-phosphate + H2O <=> myo-Inositol + Orthophosphate (R01186, EC 3.1.3.25). Catalysed by myo-inositol-1(or 4)-monophosphatase: KE3_1075.
* 3,4-Dihydroxymandelaldehyde <=> 3,4-Dihydroxyphenylethyleneglycol. 3,4-Dihydroxyphenylethyleneglycol + NAD+ <=> 3,4-Dihydroxymandelaldehyde + NADH + H+ (R04880, EC 1.1.1.1). Catalysed by acetaldehyde dehydrogenase / alcohol dehydrogenase: KE3_0170.
* 3'-Phosphoadenylyl sulfate <=> Adenylyl sulfate. 3'-Phosphoadenylyl sulfate + H2O <=> Adenylyl sulfate + Orthophosphate (R00508, EC 3.1.3.7). Catalysed by bifunctional oligoribonuclease and PAP phosphatase NrnA: KE3_1377.
* UDP-L-arabinose <=> UDP-L-arabinofuranose (R09009, EC 5.4.99.9). Catalysed by UDP-galactopyranose mutase: KE3_0787.
* Lactose <=> Lactose 6'-phosphate. Protein N(pi)-phospho-L-histidine + Lactose <=> Protein histidine + Lactose 6'-phosphate (R04393, EC 2.7.1.207). Catalysed by lactose PTS system EIIA component: KE3_0138; lactose PTS system EIICB component: KE3_0139.
* Lactose 6'-phosphate <=> D-Galactose 6-phosphate. Lactose 6'-phosphate + H2O <=> beta-D-Glucose + D-Galactose 6-phosphate (R03256, EC 3.2.1.85). Catalysed by 6-phospho-beta-galactosidase: KE3_0136, KE3_0140.
* D-Galactose 6-phosphate <=> D-Tagatose 6-phosphate (R03240, EC 5.3.1.26). Catalysed by galactose-6-phosphate isomerase: KE3_0127, KE3_0128.
* Raffinose <=> Sucrose. Raffinose + H2O <=> D-Galactose + Sucrose (R01103, EC 3.2.1.22). Catalysed by alpha-galactosidase: KE3_0146.
* Raffinose <=> Melibiose. Raffinose + H2O <=> Melibiose + D-Fructose (R02410, EC 3.2.1.26). Catalysed by beta-fructofuranosidase: KE3_0110, KE3_1670, KE3_1745.
* Melibiose <=> D-Glucose. Melibiose + H2O <=> D-Galactose + D-Glucose (R01101, EC 3.2.1.22). Catalysed by alpha-galactosidase: KE3_0146.
* Stachyose <=> D-Gal alpha 1->6D-Gal alpha 1->6D-Glucose. Stachyose + H2O <=> D-Gal alpha 1->6D-Gal alpha 1->6D-Glucose + D-Fructose (R03635, EC 3.2.1.26). Catalysed by beta-fructofuranosidase: KE3_0110, KE3_1670, KE3_1745.
* D-Gal alpha 1->6D-Gal alpha 1->6D-Glucose <=> D-Galactose. D-Gal alpha 1->6D-Gal alpha 1->6D-Glucose + H2O <=> D-Galactose + Melibiose (R05549, EC 3.2.1.22). Catalysed by alpha-galactosidase: KE3_0146.
* Raffinose <=> Stachyose. Stachyose + H2O <=> Raffinose + D-Galactose (R03634, EC 3.2.1.22). Catalysed by alpha-galactosidase: KE3_0146.
* sn-Glycerol 3-phosphate <=> Glycerone phosphate. sn-Glycerol 3-phosphate + NAD+ <=> Glycerone phosphate + NADH + H+ (R00842, EC 1.1.1.94). Catalysed by glycerol-3-phosphate dehydrogenase (NAD(P)+): KE3_1895.
* sn-Glycerol 3-phosphate <=> Glycerone phosphate. sn-Glycerol 3-phosphate + NADP+ <=> Glycerone phosphate + NADPH + H+ (R00844, EC 1.1.1.94). Catalysed by glycerol-3-phosphate dehydrogenase (NAD(P)+): KE3_1895.
* sn-Glycerol 3-phosphate <=> 1-Acyl-sn-glycerol 3-phosphate. Acyl phosphate + sn-Glycerol 3-phosphate <=> 1-Acyl-sn-glycerol 3-phosphate + Orthophosphate (R12241, EC 2.3.1.275). Catalysed by acyl phosphate:glycerol-3-phosphate acyltransferase: KE3_0803.
* 1,2-Diacyl-sn-glycerol <=> Phosphatidate. ATP + 1,2-Diacyl-sn-glycerol <=> ADP + Phosphatidate (R02240, EC 2.7.1.107). Catalysed by diacylglycerol kinase (ATP): KE3_0683.
* Diglucosyldiacylglycerol <=> Glycerophosphoglycoglycerolipid. Phosphatidylglycerol + Diglucosyldiacylglycerol <=> 1,2-Diacyl-sn-glycerol + Glycerophosphoglycoglycerolipid (R05081, EC 2.7.8.20). Catalysed by lipoteichoic acid synthase: KE3_1241.
* 1,2-Diacyl-sn-glycerol <=> 1,2-Diacyl-3-alpha-D-glucosyl-sn-glycerol. UDP-glucose + 1,2-Diacyl-sn-glycerol <=> UDP + 1,2-Diacyl-3-alpha-D-glucosyl-sn-glycerol (R10850, EC 2.4.1.337). Catalysed by 1,2-diacylglycerol 3-alpha-glucosyltransferase: KE3_1523.
* 1,2-Diacyl-3-alpha-D-glucosyl-sn-glycerol <=> alpha-Kojibiosyldiacylglycerol. UDP-glucose + 1,2-Diacyl-3-alpha-D-glucosyl-sn-glycerol <=> UDP + alpha-Kojibiosyldiacylglycerol (R05164, EC 2.4.1.208). Catalysed by 1,2-diacylglycerol-3-alpha-glucose alpha-1,2-glucosyltransferase: KE3_1524.
* alpha-Kojibiosyldiacylglycerol <=> Glycerophosphoglycoglycerolipid. Phosphatidylglycerol + alpha-Kojibiosyldiacylglycerol <=> 1,2-Diacyl-sn-glycerol + Glycerophosphoglycoglycerolipid (R10849, EC 2.7.8.20). Catalysed by lipoteichoic acid synthase: KE3_1241.
* N-Acetyl-D-glucosamine 6-phosphate <=> D-Glucosamine 6-phosphate. N-Acetyl-D-glucosamine 6-phosphate + H2O <=> D-Glucosamine 6-phosphate + Acetate (R02059, EC 3.5.1.25). Catalysed by N-acetylglucosamine-6-phosphate deacetylase: KE3_0442.
* Lactosylceramide <=> Globotriaosylceramide. H2O + Globotriaosylceramide <=> D-Galactose + Lactosylceramide (R05961, EC 3.2.1.22). Catalysed by alpha-galactosidase: KE3_0146.
* CDP-diacylglycerol <=> Phosphatidylglycerophosphate. CDP-diacylglycerol + sn-Glycerol 3-phosphate <=> CMP + Phosphatidylglycerophosphate (R01801, EC 2.7.8.5). Catalysed by CDP-diacylglycerol---glycerol-3-phosphate 3-phosphatidyltransferase: KE3_2030.
* Phosphatidylglycerophosphate <=> Phosphatidylglycerol. Phosphatidylglycerophosphate + H2O <=> Phosphatidylglycerol + Orthophosphate (R02029, EC 3.1.3.27). Catalysed by phosphatidylglycerophosphatase: KE3_1718.
* Cardiolipin <=> Phosphatidylglycerol. 2 Phosphatidylglycerol <=> Cardiolipin + Glycerol (R07390, EC 2.7.8.-). Catalysed by cardiolipin synthase A/B: KE3_1040.
* D-Glucose 6-phosphate <=> D-Glucose. ATP + D-Glucose <=> ADP + D-Glucose 6-phosphate (R00299, EC 2.7.1.2). Catalysed by glucokinase: KE3_0547.
* D-Glucose 6-phosphate <=> D-Fructose 6-phosphate (R00771, EC 5.3.1.9). Catalysed by glucose-6-phosphate isomerase: KE3_1907.
* Cys-Gly <=> Glycine + L-Cysteine. Cys-Gly + H2O <=> L-Cysteine + Glycine (R00899, EC 3.4.11.2). Catalysed by aminopeptidase N: KE3_1063.
* R-S-Cysteinylglycine <=> S-Substituted L-cysteine. R-S-Cysteinylglycine + H2O <=> S-Substituted L-cysteine + Glycine (R04951, EC 3.4.11.2). Catalysed by aminopeptidase N: KE3_1063.
* Glutathione disulfide <=> Glutathione. 2 Glutathione + NADP+ <=> Glutathione disulfide + NADPH + H+ (R00115, EC 1.8.1.7). Catalysed by glutathione reductase (NADPH): KE3_1071, KE3_1531.
* Glutathione disulfide <=> Glutathione. Hydrogen peroxide + 2 Glutathione <=> Glutathione disulfide + 2 H2O (R00274, EC 1.11.1.9). Catalysed by glutathione peroxidase: KE3_1465.
* L-Asparagine <=> L-Aspartate. ATP + L-Aspartate + Ammonia <=> AMP + Diphosphate + L-Asparagine (R00483, EC 6.3.1.1). Catalysed by aspartate--ammonia ligase: KE3_0524.
* L-Asparagine <=> L-Aspartate. L-Asparagine + H2O <=> L-Aspartate + Ammonia (R00485, EC 3.5.1.1). Catalysed by L-asparaginase: KE3_1734.
* ITP <=> IMP. ITP + H2O <=> IMP + Diphosphate (R00720, EC 3.6.1.66). Catalysed by XTP/dITP diphosphohydrolase: KE3_1662.
* ITP <=> IDP. ATP + IDP <=> ADP + ITP (R00722, EC 2.7.4.6). Catalysed by nucleoside-diphosphate kinase: KE3_1328.
* Ethanol <=> Acetaldehyde. Ethanol + NAD+ <=> Acetaldehyde + NADH + H+ (R00754, EC 1.1.1.1). Catalysed by acetaldehyde dehydrogenase / alcohol dehydrogenase: KE3_0170.
* ADP-ribose <=> D-Ribose 5-phosphate. ADP-ribose + H2O <=> AMP + D-Ribose 5-phosphate (R01054, EC 3.6.1.13, 3.6.1.-). Catalysed by ADP-ribose diphosphatase: KE3_1565.
* Butanal <=> Butanoyl-CoA. Butanal + CoA + NAD+ <=> Butanoyl-CoA + NADH + H+ (R01172, EC 1.2.1.10). Catalysed by acetaldehyde dehydrogenase / alcohol dehydrogenase: KE3_0170.
* L-Asparagine <=> 2-Oxosuccinamate. L-Asparagine + 2-Oxo acid <=> 2-Oxosuccinamate + L-Amino acid (R01346, EC 2.6.1.14). Catalysed by asparagine---oxo-acid transaminase: KE3_1444.
* 2-Oxosuccinamate <=> Oxaloacetate. 2-Oxosuccinamate + H2O <=> Oxaloacetate + Ammonia (R00348, EC 3.5.1.3). Catalysed by omega-amidase: KE3_0635.
* Deoxycytidine <=> dCMP. dCMP + H2O <=> Deoxycytidine + Orthophosphate (R01664, EC 3.1.3.-). Catalysed by pyrimidine 5'-nucleotidase: KE3_0754.
* (R)-S-Lactoylglutathione <=> (R)-Lactate. (R)-S-Lactoylglutathione + H2O <=> Glutathione + (R)-Lactate (R01736, EC 3.1.2.6). Catalysed by hydroxyacylglutathione hydrolase: KE3_1447.
* O-Acetyl-L-homoserine <=> L-Homoserine. Acetyl-CoA + L-Homoserine <=> CoA + O-Acetyl-L-homoserine (R01776, EC 2.3.1.31). Catalysed by homoserine O-succinyltransferase/O-acetyltransferase: KE3_0713.
* O-Acetyl-L-homoserine <=> L-Homocysteine. O-Acetyl-L-homoserine + Thiosulfate + Thioredoxin + H+ <=> L-Homocysteine + Sulfite + Thioredoxin disulfide + Acetate (R02026). Catalysed by cystathionine gamma-synthase: KE3_1630.
* Nicotinamide-beta-riboside <=> Nicotinamide. Nicotinamide-beta-riboside + Orthophosphate <=> Nicotinamide + alpha-D-Ribose 1-phosphate (R02294, EC 2.4.2.1). Catalysed by purine-nucleoside phosphorylase: KE3_0768; purine-nucleoside phosphorylase: KE3_0770.
* Nicotinamide D-ribonucleotide <=> NAD+. NAD+ + H2O <=> AMP + Nicotinamide D-ribonucleotide (R00103, EC 3.6.1.22). Catalysed by NAD+ diphosphatase: KE3_1528.
* Nicotinamide D-ribonucleotide <=> NAD+. ATP + Nicotinamide D-ribonucleotide <=> Diphosphate + NAD+ (R00137, EC 2.7.7.18). Catalysed by nicotinate-nucleotide adenylyltransferase: KE3_1715.
* Deoxyuridine <=> dUMP. ATP + Deoxyuridine <=> ADP + dUMP (R02099, EC 2.7.1.21). Catalysed by thymidine kinase: KE3_0900.
* Deoxyuridine <=> dUMP. dUMP + H2O <=> Deoxyuridine + Orthophosphate (R02102, EC 3.1.3.-). Catalysed by pyrimidine 5'-nucleotidase: KE3_0754.
* Deoxyuridine <=> Uracil. Deoxyuridine + Orthophosphate <=> Uracil + 2-Deoxy-D-ribose 1-phosphate (R02484, EC 2.4.2.1). Catalysed by purine-nucleoside phosphorylase: KE3_0768; purine-nucleoside phosphorylase: KE3_0770.
* beta-D-Fructose 6-phosphate <=> alpha-D-Glucose 6-phosphate. alpha-D-Glucose 6-phosphate <=> beta-D-Fructose 6-phosphate (R02740, EC 5.3.1.9). Catalysed by glucose-6-phosphate isomerase: KE3_1907.
* 2-Deoxy-D-ribose 1-phosphate <=> 2-Deoxy-D-ribose 5-phosphate (R02749, EC 5.4.2.7). Catalysed by phosphopentomutase: KE3_0767.
* 2-Deoxy-D-ribose 5-phosphate <=> D-Glyceraldehyde 3-phosphate. 2-Deoxy-D-ribose 5-phosphate <=> D-Glyceraldehyde 3-phosphate + Acetaldehyde (R01066, EC 4.1.2.4). Catalysed by deoxyribose-phosphate aldolase: KE3_1056.
* 3-Oxoacyl-[acyl-carrier protein] <=> (3R)-3-Hydroxyacyl-[acyl-carrier protein]. (3R)-3-Hydroxyacyl-[acyl-carrier protein] + NADP+ <=> 3-Oxoacyl-[acyl-carrier protein] + NADPH + H+ (R02767, EC 1.1.1.100). Catalysed by 3-oxoacyl-[acyl-carrier protein] reductase: KE3_0392, KE3_1569.
* (3R)-3-Hydroxyacyl-[acyl-carrier protein] <=> trans-2,3-Dehydroacyl-[acyl-carrier protein]. (3R)-3-Hydroxyacyl-[acyl-carrier protein] <=> trans-2,3-Dehydroacyl-[acyl-carrier protein] + H2O (R10208, EC 4.2.1.59). Catalysed by 3-hydroxyacyl-[acyl-carrier-protein] dehydratase: KE3_0395.
* UDP-N-acetylmuramoyl-L-alanine <=> UDP-N-acetylmuramoyl-L-alanyl-D-glutamate. ATP + UDP-N-acetylmuramoyl-L-alanine + D-Glutamate <=> ADP + Orthophosphate + UDP-N-acetylmuramoyl-L-alanyl-D-glutamate (R02783, EC 6.3.2.9). Catalysed by UDP-N-acetylmuramoylalanine--D-glutamate ligase: KE3_0553.
* UDP-N-acetylmuramoyl-L-alanyl-D-glutamate <=> UDP-N-acetylmuramoyl-L-alanyl-gamma-D-glutamyl-L-lysine. ATP + UDP-N-acetylmuramoyl-L-alanyl-D-glutamate + L-Lysine <=> ADP + Orthophosphate + UDP-N-acetylmuramoyl-L-alanyl-gamma-D-glutamyl-L-lysine (R02786, EC 6.3.2.7). Catalysed by UDP-N-acetylmuramoyl-L-alanyl-D-glutamate-L-lysine ligase: KE3_1632.
* UDP-N-acetylmuramoyl-L-alanyl-gamma-D-glutamyl-L-lysine <=> UDPMurNAc(oyl-L-Ala-D-gamma-Glu-L-Lys-D-Ala-D-Ala). ATP + UDP-N-acetylmuramoyl-L-alanyl-gamma-D-glutamyl-L-lysine + D-Alanyl-D-alanine <=> ADP + Orthophosphate + UDPMurNAc(oyl-L-Ala-D-gamma-Glu-L-Lys-D-Ala-D-Ala) (R04573, EC 6.3.2.10). Catalysed by UDP-N-acetylmuramoyl-tripeptide--D-alanyl-D-alanine ligase: KE3_0611.
* UDPMurNAc(oyl-L-Ala-D-gamma-Glu-L-Lys-D-Ala-D-Ala) <=> MurAc(oyl-L-Ala-D-gamma-Glu-L-Lys-D-Ala-D-Ala)-diphospho-undecaprenol. UDPMurNAc(oyl-L-Ala-D-gamma-Glu-L-Lys-D-Ala-D-Ala) + di-trans,poly-cis-Undecaprenyl phosphate <=> UMP + MurAc(oyl-L-Ala-D-gamma-Glu-L-Lys-D-Ala-D-Ala)-diphospho-undecaprenol (R05629, EC 2.7.8.13). Catalysed by phospho-N-acetylmuramoyl-pentapeptide-transferase: KE3_0455.
* MurAc(oyl-L-Ala-D-gamma-Glu-L-Lys-D-Ala-D-Ala)-diphospho-undecaprenol <=> Undecaprenyl-diphospho-N-acetylmuramoyl-(N-acetylglucosamine)-L-alanyl-gamma-D-glutamyl-L-lysyl-D-alanyl-D-alanine. MurAc(oyl-L-Ala-D-gamma-Glu-L-Lys-D-Ala-D-Ala)-diphospho-undecaprenol + UDP-N-acetyl-alpha-D-glucosamine <=> Undecaprenyl-diphospho-N-acetylmuramoyl-(N-acetylglucosamine)-L-alanyl-gamma-D-glutamyl-L-lysyl-D-alanyl-D-alanine + UDP (R05662, EC 2.4.1.227). Catalysed by UDP-N-acetylglucosamine--N-acetylmuramyl-(pentapeptide) pyrophosphoryl-undecaprenol N-acetylglucosamine transferase: KE3_0554.
* Undecaprenyl-diphospho-N-acetylmuramoyl-(N-acetylglucosamine)-L-alanyl-gamma-D-glutamyl-L-lysyl-D-alanyl-D-alanine <=> Undecaprenyl-diphospho-N-acetylmuramoyl-(N-acetylglucosamine)-L-alanyl-D-isoglutaminyl-L-lysyl-D-alanyl-D-alanine. ATP + Undecaprenyl-diphospho-N-acetylmuramoyl-(N-acetylglucosamine)-L-alanyl-gamma-D-glutamyl-L-lysyl-D-alanyl-D-alanine + Ammonia <=> ADP + Orthophosphate + Undecaprenyl-diphospho-N-acetylmuramoyl-(N-acetylglucosamine)-L-alanyl-D-isoglutaminyl-L-lysyl-D-alanyl-D-alanine (R05030, EC 6.3.5.13). Catalysed by lipid II isoglutaminyl synthase (glutamine-hydrolysing): KE3_1347; lipid II isoglutaminyl synthase (glutamine-hydrolysing): KE3_1346.
* Undecaprenyl-diphospho-N-acetylmuramoyl-(N-acetylglucosamine)-L-alanyl-gamma-D-glutamyl-L-lysyl-D-alanyl-D-alanine <=> Undecaprenyl-diphospho-N-acetylmuramoyl-(N-acetylglucosamine)-L-alanyl-gamma-D-glutamyl-L-lysyl-(L-alanyl)-D-alanyl-D-alanine. L-Alanyl-tRNA + Undecaprenyl-diphospho-N-acetylmuramoyl-(N-acetylglucosamine)-L-alanyl-gamma-D-glutamyl-L-lysyl-D-alanyl-D-alanine <=> tRNA(Ala) + Undecaprenyl-diphospho-N-acetylmuramoyl-(N-acetylglucosamine)-L-alanyl-gamma-D-glutamyl-L-lysyl-(L-alanyl)-D-alanyl-D-alanine (R08779, EC 2.3.2.10). Catalysed by serine/alanine adding enzyme: KE3_1458.
* Undecaprenyl-diphospho-N-acetylmuramoyl-(N-acetylglucosamine)-L-alanyl-gamma-D-glutamyl-L-lysyl-(L-alanyl)-D-alanyl-D-alanine <=> Undecaprenyl-diphospho-N-acetylmuramoyl-(N-acetylglucosamine)-L-alanyl-gamma-D-glutamyl-L-lysyl-(L-alanyl-L-alanyl)-D-alanyl-D-alanine. L-Alanyl-tRNA + Undecaprenyl-diphospho-N-acetylmuramoyl-(N-acetylglucosamine)-L-alanyl-gamma-D-glutamyl-L-lysyl-(L-alanyl)-D-alanyl-D-alanine <=> tRNA(Ala) + Undecaprenyl-diphospho-N-acetylmuramoyl-(N-acetylglucosamine)-L-alanyl-gamma-D-glutamyl-L-lysyl-(L-alanyl-L-alanyl)-D-alanyl-D-alanine (R08780, EC 2.3.2.-). Catalysed by alanine adding enzyme: KE3_1459, KE3_1571.
* XTP <=> Xanthosine 5'-phosphate. XTP + H2O <=> Xanthosine 5'-phosphate + Diphosphate (R02720, EC 3.6.1.66). Catalysed by XTP/dITP diphosphohydrolase: KE3_1662.
* Pantetheine <=> Pantetheine 4'-phosphate. ATP + Pantetheine <=> ADP + Pantetheine 4'-phosphate (R02971, EC 2.7.1.33). Catalysed by type I pantothenate kinase: KE3_1058.
* 3-Mercaptolactate <=> Mercaptopyruvate. 3-Mercaptolactate + NAD+ <=> Mercaptopyruvate + NADH + H+ (R03104, EC 1.1.1.27). Catalysed by L-lactate dehydrogenase: KE3_1052, KE3_1233, KE3_1848.
* UDP-N-acetylmuramoyl-L-alanine <=> UDP-N-acetylmuramate. ATP + UDP-N-acetylmuramate + L-Alanine <=> ADP + Orthophosphate + UDP-N-acetylmuramoyl-L-alanine (R03193, EC 6.3.2.8). Catalysed by UDP-N-acetylmuramate--alanine ligase: KE3_1678.
* O-Acetyl-L-homoserine <=> L-Cystathionine. O-Acetyl-L-homoserine + L-Cysteine <=> L-Cystathionine + Acetate (R03217, EC 2.5.1.48). Catalysed by cystathionine gamma-synthase: KE3_1630.
* 2-Carboxy-2,5-dihydro-5-oxofuran-2-acetate <=> 2-Oxo-2,3-dihydrofuran-5-acetate. 2-Carboxy-2,5-dihydro-5-oxofuran-2-acetate <=> 2-Oxo-2,3-dihydrofuran-5-acetate + CO2 (R03470, EC 4.1.1.44). Catalysed by 4-carboxymuconolactone decarboxylase: KE3_0747.
* Carbamate <=> Carbamoyl phosphate. ATP + Carbamate <=> ADP + Carbamoyl phosphate (R01395, EC 6.3.5.5). Catalysed by carbamoyl-phosphate synthase large subunit: KE3_1215; carbamoyl-phosphate synthase small subunit: KE3_1216.
* L-Selenocysteine <=> L-Alanine + Hydrogen selenide. L-Selenocysteine + Reduced acceptor <=> Hydrogen selenide + L-Alanine + Acceptor (R03599, EC 4.4.1.16). Catalysed by cysteine desulfurase / selenocysteine lyase: KE3_0269.
* Glutaminyl-tRNA <=> L-Glutamyl-tRNA(Gln). Glutaminyl-tRNA + L-Glutamate + Orthophosphate + ADP <=> L-Glutamyl-tRNA(Gln) + L-Glutamine + ATP + H2O (R03905, EC 6.3.5.7). Catalysed by aspartyl-tRNA(Asn)/glutamyl-tRNA(Gln) amidotransferase subunit A: KE3_1725; aspartyl-tRNA(Asn)/glutamyl-tRNA(Gln) amidotransferase subunit B: KE3_1724; aspartyl-tRNA(Asn)/glutamyl-tRNA(Gln) amidotransferase subunit C: KE3_1726.
* L-Glutamyl-tRNA(Gln) <=> L-Glutamate. ATP + L-Glutamate + tRNA(Gln) <=> AMP + Diphosphate + L-Glutamyl-tRNA(Gln) (R03651, EC 6.1.1.24). Catalysed by nondiscriminating glutamyl-tRNA synthetase: KE3_1888.
* alpha-D-Galactosyl-(1->4)-beta-D-galactosyl-(1->4)-beta-D-glucosyl-(1<->1)-ceramide <=> Lactosylceramide. alpha-D-Galactosyl-(1->4)-beta-D-galactosyl-(1->4)-beta-D-glucosyl-(1<->1)-ceramide + H2O <=> D-Galactose + Lactosylceramide (R03618, EC 3.2.1.22). Catalysed by alpha-galactosidase: KE3_0146.
* L-Selenocysteine <=> L-Selenocystathionine. O-Phosphorylhomoserine + L-Selenocysteine <=> L-Selenocystathionine + Orthophosphate (R04944, EC 2.5.1.48). Catalysed by cystathionine gamma-synthase: KE3_1630.
* L-Selenocystathionine <=> Selenohomocysteine. L-Selenocystathionine + H2O <=> Selenohomocysteine + Ammonia + Pyruvate (R04941, EC 4.4.1.13). Catalysed by cysteine-S-conjugate beta-lyase: KE3_1629.
* Selenohomocysteine <=> L-Selenomethionine. Selenohomocysteine + 5-Methyltetrahydropteroyltri-L-glutamate <=> L-Selenomethionine + Tetrahydropteroyltri-L-glutamate (R09365, EC 2.1.1.13, 2.1.1.14). Catalysed by 5-methyltetrahydropteroyltriglutamate--homocysteine methyltransferase: KE3_1196; methionine synthase / methylenetetrahydrofolate reductase (NADH): KE3_1195.
* L-Selenomethionine <=> Selenomethionyl-tRNA(Met). ATP + L-Selenomethionine + tRNA(Met) <=> AMP + Diphosphate + Selenomethionyl-tRNA(Met) (R04773, EC 6.1.1.10). Catalysed by methionyl-tRNA synthetase: KE3_1572.
* L-Selenocysteine <=> L-Selenocystathionine. O-Succinyl-L-homoserine + L-Selenocysteine <=> L-Selenocystathionine + Succinate (R04946, EC 2.5.1.48). Catalysed by cystathionine gamma-synthase: KE3_1630.
* trans-3-Chloroallyl aldehyde <=> trans-3-Chloro-2-propene-1-ol. trans-3-Chloro-2-propene-1-ol + NAD+ <=> trans-3-Chloroallyl aldehyde + NADH + H+ (R05233, EC 1.1.1.1). Catalysed by acetaldehyde dehydrogenase / alcohol dehydrogenase: KE3_0170.
* cis-3-Chloroallyl aldehyde <=> cis-3-Chloro-2-propene-1-ol. cis-3-Chloro-2-propene-1-ol + NAD+ <=> cis-3-Chloroallyl aldehyde + NADH + H+ (R05234, EC 1.1.1.1). Catalysed by acetaldehyde dehydrogenase / alcohol dehydrogenase: KE3_0170.
* (R)-Lipoate <=> Lipoyl-AMP. ATP + (R)-Lipoate <=> Diphosphate + Lipoyl-AMP (R07770, EC 6.3.1.20). Catalysed by lipoate---protein ligase: KE3_0916.
* scyllo-Inositol <=> 2,4,6/3,5-Pentahydroxycyclohexanone. scyllo-Inositol + NADP+ <=> 2,4,6/3,5-Pentahydroxycyclohexanone + NADPH + H+ (R09954, EC 1.1.1.-). Catalysed by scyllo-inositol 2-dehydrogenase (NADP+): KE3_1567.
* Maltose 6'-phosphate <=> Maltose. Maltose 6'-phosphate + H2O <=> Maltose + Orthophosphate (R10486, EC 3.1.3.90). Catalysed by maltose 6'-phosphate phosphatase: KE3_0102.
* L-Allothreonine <=> L-2-Amino-3-oxobutanoic acid. L-Allothreonine + NADP+ <=> L-2-Amino-3-oxobutanoic acid + NADPH + H+ (R10851, EC 1.1.1.381). Catalysed by 3-hydroxy acid dehydrogenase / malonic semialdehyde reductase: KE3_0841.
* (S)-2-Aminobutanoate <=> 2-Oxobutanoate. (S)-2-Aminobutanoate + 2-Oxoglutarate <=> 2-Oxobutanoate + L-Glutamate (R10991, EC 2.6.1.42). Catalysed by branched-chain amino acid aminotransferase: KE3_0806.
* (S)-2-Aminobutanoate <=> gamma-L-Glutamyl-L-2-aminobutyrate. ATP + L-Glutamate + (S)-2-Aminobutanoate <=> ADP + Orthophosphate + gamma-L-Glutamyl-L-2-aminobutyrate (R10993, EC 6.3.2.2). Catalysed by glutamate---cysteine ligase: KE3_1920.
* (R)-Lipoate <=> Enzyme N6-(lipoyl)lysine. ATP + (R)-Lipoate + [Lipoyl-carrier protein]-L-lysine <=> Protein N6-(lipoyl)lysine + AMP + Diphosphate (R11143, EC 6.3.1.20). Catalysed by lipoate---protein ligase: KE3_0916.
* Acyl-[acyl-carrier protein] <=> Acyl phosphate. Acyl-[acyl-carrier protein] + Orthophosphate <=> Acyl phosphate + Acyl-carrier protein (R12240, EC 2.3.1.274). Catalysed by phosphate acyltransferase: KE3_0322.
* (R)-Lipoate <=> Lipoylprotein. ATP + (R)-Lipoate + Glycine cleavage system H <=> Lipoylprotein + AMP + Diphosphate (R12433, EC 6.3.1.20). Catalysed by lipoate---protein ligase: KE3_0916.
* Dihydrolipoate <=> Dihydrolipoyl-AMP. ATP + Dihydrolipoate <=> Dihydrolipoyl-AMP + Diphosphate (R12434). Catalysed by lipoate---protein ligase: KE3_0916.
* Acyl-[acyl-carrier protein] + Malonyl-[acyl-carrier protein] <=> 3-Oxoacyl-[acyl-carrier protein] + CO2 + Acyl-carrier protein (R02768, EC 2.3.1.179). Catalysed by 3-oxoacyl-[acyl-carrier-protein] synthase II: KE3_0393.

## Other genes on the map
* KE3_0605: penicillin-binding protein 2B [K00687]
* KE3_0685: F0F1 ATP synthase subunit A [K02108]
* KE3_0686: F0F1 ATP synthase subunit B [K02109]
* KE3_0684: F0F1 ATP synthase subunit C [K02110]
* KE3_0688: proton-translocating ATPase alpha subunit [K02111; EC 7.1.2.2, 7.2.2.1]
* KE3_0690: F0F1 ATP synthase subunit beta [K02112; EC 7.1.2.2, 7.2.2.1]
* KE3_0687: proton-translocating ATPase delta subunit [K02113]
* KE3_0691: proton-translocating ATPase epsiron subunit [K02114]
* KE3_0689: proton-translocating ATPase gamma subunit [K02115]
* KE3_0625: glucosamine-6-phosphate deaminase NagB [K02564; EC 3.5.99.6]
* KE3_0045: putative membrane carboxypeptidase, penicillin-binding protein 1B [K03693]
* KE3_0465: penicillin-binding protein 1A [K05366; EC 2.4.99.28, 3.4.16.4]
* KE3_0272: putative D-alanyl-D-alanine carboxypeptidase [K07258; EC 3.4.16.4]
* KE3_0229: D-alanyl-D-alanine carboxypeptidase [K07260; EC 3.4.17.14]
* KE3_0636: transaminase [K08969; EC 2.6.1.117]
* KE3_0083: multimodular transpeptidase-transglycosylase [K12555; EC 2.4.99.28, 3.4.16.4]
* KE3_0454: penicillin-binding protein 2X [K12556]

Name of this pathway: Metabolic pathways - Streptococcus lutetiensis
KEGG pathway slu01100

## Modules complete in this genome
* Valine/isoleucine biosynthesis, pyruvate => valine / 2-oxobutanoate => isoleucine (M00019)
* Serine biosynthesis, glycerate-3P => serine (M00020)
* Cysteine biosynthesis, serine => cysteine (M00021)
* Riboflavin biosynthesis, plants and bacteria, GTP => riboflavin/FMN/FAD (M00125)
* C10-C20 isoprenoid biosynthesis, bacteria (M00364)
* Histidine biosynthesis, PRPP => histidine (M00026)
* Ornithine biosynthesis, glutamate => ornithine (M00028)
* Adenine ribonucleotide biosynthesis, IMP => ADP,ATP (M00049)
* Guanine ribonucleotide biosynthesis, IMP => GDP,GTP (M00050)
* Pyrimidine ribonucleotide biosynthesis, UMP => UDP/UTP,CDP/CTP (M00052)
* Deoxyribonucleotide biosynthesis, ADP/GDP/CDP/UDP => dATP/dGTP/dCTP/dUTP (M00053)
* Citrate cycle, first carbon oxidation, oxaloacetate => 2-oxoglutarate (M00010)
* Glycolysis, core module involving three-carbon compounds (M00002)
* PRPP biosynthesis, ribose-5P => PRPP (M00005)
* Glycolysis (Embden-Meyerhof pathway), glucose => pyruvate (M00001)
* NAD biosynthesis, aspartate => quinolinate => NAD (M00115)
* Proline biosynthesis, glutamate => proline (M00015)
* Methionine biosynthesis, aspartate => homoserine => methionine (M00017)
* Threonine biosynthesis, aspartate => homoserine => threonine (M00018)
* Coenzyme A biosynthesis, pantothenate => CoA (M00120)
* UDP-Glc biosynthesis, Glc => UDP-Glc (M00549)
* Galactose degradation, Leloir pathway, galactose => alpha-D-glucose-1P (M00632)
* UDP-Gal biosynthesis, Gal => UDP-Gal (M00554)
* Isoleucine biosynthesis, threonine => 2-oxobutanoate => isoleucine (M00570)
* F-type ATPase, prokaryotes and chloroplasts (M00157)
* Phosphate acetyltransferase-acetate kinase pathway, acetyl-CoA => acetate (M00579)
* Leucine biosynthesis, 2-oxoisovalerate => 2-oxoisocaproate (M00432)
* Fatty acid biosynthesis, initiation (M00082)
* Fatty acid biosynthesis, elongation (M00083)
* Pyruvate oxidation, pyruvate => acetyl-CoA (M00307)
* Arginine biosynthesis, ornithine => arginine (M00844)
* dTDP-L-Rha biosynthesis, Glc-1P => dTDP-L-Rha (M00793)
* Pyrimidine deoxyribonucleotide biosynthesis, UDP => dTTP (M00938)
* UDP-GlcNAc biosynthesis, prokaryotes, Fru-6P => UDP-GlcNAc (M00909)
* UDP-MurNAc biosynthesis, Fru-6P => UDP-MurNAc (M00995)
* UDP-GlcA/GalA biosynthesis, UDP-Glc => UDP-GlcA => UDP-GalA (M00999)
* UDP-Galf biosynthesis, UDP-Glc => UDP-Galf (M01004)

## Related pathways
* Glycolysis / Gluconeogenesis; Citrate cycle (TCA cycle); Pentose phosphate pathway; Pentose and glucuronate interconversions; Fructose and mannose metabolism; Galactose metabolism; Ascorbate and aldarate metabolism; Fatty acid biosynthesis; Oxidative phosphorylation; Arginine biosynthesis; Purine metabolism; Pyrimidine metabolism; Alanine, aspartate and glutamate metabolism; Glycine, serine and threonine metabolism; Monobactam biosynthesis; Cysteine and methionine metabolism; Valine, leucine and isoleucine degradation; Valine, leucine and isoleucine biosynthesis; Lysine biosynthesis; Lysine degradation; Arginine and proline metabolism; Carbapenem biosynthesis; Histidine metabolism; Tyrosine metabolism; Benzoate degradation; Phenylalanine, tyrosine and tryptophan biosynthesis; Novobiocin biosynthesis; Taurine and hypotaurine metabolism; Selenocompound metabolism; Cyanoamino acid metabolism; D-Amino acid metabolism; Glutathione metabolism; Starch and sucrose metabolism; Amino sugar and nucleotide sugar metabolism; Streptomycin biosynthesis; Polyketide sugar unit biosynthesis; Acarbose and validamycin biosynthesis; O-Antigen nucleotide sugar biosynthesis; O-Antigen repeat unit biosynthesis; Exopolysaccharide biosynthesis; Peptidoglycan biosynthesis; Teichoic acid biosynthesis; Glycerolipid metabolism; Inositol phosphate metabolism; Glycerophospholipid metabolism; Sphingolipid metabolism; Pyruvate metabolism; Chloroalkane and chloroalkene degradation; Naphthalene degradation; Glyoxylate and dicarboxylate metabolism; Propanoate metabolism; Butanoate metabolism; C5-Branched dibasic acid metabolism; One carbon pool by folate; Methane metabolism; Thiamine metabolism; Riboflavin metabolism; Vitamin B6 metabolism; Nicotinate and nicotinamide metabolism; Pantothenate and CoA biosynthesis; Biotin metabolism; Lipoic acid metabolism; Folate biosynthesis; Terpenoid backbone biosynthesis; Nitrogen metabolism; Sulfur metabolism
